Cardiolipin Biosynthesis CL(12:0/a-13:0/i-18:0/18:2(9Z,11Z)) (SMP0266420)

Organism: Mus musculus
Category: Metabolite Pathway / Metabolic

Description:
Cardiolipin (CL) is an important component of the inner mitochondrial membrane where it constitutes about 20% of the total lipid composition. It is essential for the optimal function of numerous enzymes that are involved in mitochondrial energy metabolism (Wikipedia). Cardiolipin biosynthesis occurs mainly in the mitochondria, but there also exists an alternative synthesis route for CDP-diacylglycerol that takes place in the endoplasmic reticulum. This second route may supplement this pathway. All membrane-localized enzymes are coloured dark green in the image. First, dihydroxyacetone phosphate (or glycerone phosphate) from glycolysis is used by the cytosolic enzyme glycerol-3-phosphate dehydrogenase [NAD(+)] to synthesize sn-glycerol 3-phosphate. Second, the mitochondrial outer membrane enzyme glycerol-3-phosphate acyltransferase esterifies an acyl-group to the sn-1 position of sn-glycerol 3-phosphate to form 1-acyl-sn-glycerol 3-phosphate (lysophosphatidic acid or LPA). Third, the enzyme 1-acyl-sn-glycerol-3-phosphate acyltransferase converts LPA into phosphatidic acid (PA or 1,2-diacyl-sn-glycerol 3-phosphate) by esterifying an acyl-group to the sn-2 position of the glycerol backbone. PA is then transferred to the inner mitochondrial membrane to continue cardiolipin synthesis. Fourth, magnesium-dependent phosphatidate cytidylyltransferase catalyzes the conversion of PA into CDP-diacylglycerol. Fifth, CDP-diacylglycerol--glycerol-3-phosphate 3-phosphatidyltransferase synthesizes phosphatidylglycerophosphate (PGP). Sixth, phosphatidylglycerophosphatase and protein-tyrosine phosphatase dephosphorylates PGP to form phosphatidylglycerol (PG). Last, cardiolipin synthase catalyzes the synthesis of cardiolipin by transferring a phosphatidyl group from a second CDP-diacylglycerol to PG. It requires a divalent metal cation cofactor.

References:
PMID 3027100, PMID 3755721, PMID 3015943, PMID 1721057, PMID 16682971, PMID 16141072